BiGGr 300267_13: Histidine Metabolism
Organism: Shigella dysenteriae Sd197 (genome 300267.13)
10 reactions and 9 genes.

reaction | equation | compartment | EC | gene rule | PMID
phosphoribosylpyrophosphate synthetase | ATP(4-) + D-ribofuranose 5-phosphate(2-) <=> adenosine 5'-monophosphate(2-) + hydron + 5-O-phosphonato-alpha-D-ribofuranosyl diphosphate(5-) | cytosol | 2.7.6.1 | FGGLJMMG_01358 | -
ATP phosphoribosyltransferase | ATP(4-) + 5-O-phosphonato-alpha-D-ribofuranosyl diphosphate(5-) => diphosphate(3-) + 1-(5-phospho-beta-D-ribosyl)-ATP(6-) | cytosol | 2.4.2.17 | FGGLJMMG_02442 | -
phosphoribosyl-ATP pyrophosphatase | water + 1-(5-phospho-beta-D-ribosyl)-ATP(6-) => hydron + diphosphate(3-) + 1-(5-phosphonato-beta-D-ribosyl)-5'-AMP(4-) | cytosol | 3.6.1.31 | FGGLJMMG_02435 | -
phosphoribosyl-AMP cyclohydrolase | water + 1-(5-phosphonato-beta-D-ribosyl)-5'-AMP(4-) => 1-(5-phospho-beta-D-ribosyl)-5-[(5-phospho-beta-D-ribosylamino)methylideneamino]imidazole-4-carboxamide(4-) | cytosol | 3.5.4.19 | FGGLJMMG_02435 | -
1-(5-phosphoribosyl)-5-[(5-phosphoribosylamino)methylideneamino)imidazole-4-carboxamide isomerase | 1-(5-phospho-beta-D-ribosyl)-5-[(5-phospho-beta-D-ribosylamino)methylideneamino]imidazole-4-carboxamide(4-) <=> 5-[(5-phospho-1-deoxy-D-ribulos-1-ylimino)methylamino]-1-(5-phospho-beta-D-ribosyl)imidazole-4-carboxamide(4-) | cytosol | 5.3.1.16 | FGGLJMMG_02437 | -
Imidazole-glycerol-3-phosphate synthase | L-glutamine + 5-[(5-phospho-1-deoxy-D-ribulos-1-ylimino)methylamino]-1-(5-phospho-beta-D-ribosyl)imidazole-4-carboxamide(4-) => 5-amino-1-(5-phospho-D-ribosyl)imidazole-4-carboxamide(2-) + D-erythro-1-(imidazol-4-yl)glycerol 3-phosphate(2-) + L-glutamate(1-) + hydron | cytosol | 2.4.2.-, 4.1.3.-, 4.3.2. | FGGLJMMG_02438 and FGGLJMMG_02436 | -
imidazoleglycerol-phosphate dehydratase | D-erythro-1-(imidazol-4-yl)glycerol 3-phosphate(2-) => water + 3-(imidazol-4-yl)-2-oxopropyl phosphate(2-) | cytosol | 4.2.1.19 | FGGLJMMG_02439 | -
histidinol-phosphate transaminase | L-glutamate(1-) + 3-(imidazol-4-yl)-2-oxopropyl phosphate(2-) => 2-oxoglutarate(2-) + L-histidinol phosphate(1-) | cytosol | 2.6.1.9 | FGGLJMMG_02440 | -
histidinol-phosphatase | water + L-histidinol phosphate(1-) => L-histidinol(1+) + hydrogenphosphate | cytosol | - | FGGLJMMG_02439 | -
histidinol dehydrogenase | water + L-histidinol(1+) + 2 NAD(1-) => 3 hydron + L-histidine zwitterion + 2 NADH(2-) | cytosol | 1.1.1.23 | FGGLJMMG_02441 | -

Genes: FGGLJMMG_02442, FGGLJMMG_02441, FGGLJMMG_02439, FGGLJMMG_01358, FGGLJMMG_02435, FGGLJMMG_02437, FGGLJMMG_02440, FGGLJMMG_02438, FGGLJMMG_02436